Generated by homology with MetaCyc database (JunGeng/Microbiota-D3), a genome-scale metabolic model of Roseburia inulinivorans DSM 16841: subsystems with one or two reactions (part 2 of 4)

TCA cycle V (2-oxoglutarate:ferredoxin oxidoreductase)
1. fumarase;fumarate hydratase;fumarase C;fumarase A;fumarase B, EC 4.2.1.2
   (S)-malate ⇌ fumarate + H2O  (system)
   Genes: LK408_RS07010 [WP_044928263.1]
2. citrate synthase, EC 2.3.3.16, 2.3.3.1
   acetyl-CoA + oxaloacetate + H2O → citrate + CoA + H+  (system)
   Genes: LK408_RS17945 [WP_009860861.1]

TCA cycle VII (acetate-producers)
1. fumarase;fumarate hydratase;fumarase C;fumarase A;fumarase B, EC 4.2.1.2
   (S)-malate ⇌ fumarate + H2O  (system)
   Genes: LK408_RS07010 [WP_044928263.1]
2. citrate synthase, EC 2.3.3.16, 2.3.3.1
   acetyl-CoA + oxaloacetate + H2O → citrate + CoA + H+  (system)
   Genes: LK408_RS17945 [WP_009860861.1]

TCA cycle VIII (helicobacter)
1. fumarase;fumarate hydratase;fumarase C;fumarase A;fumarase B, EC 4.2.1.2
   (S)-malate ⇌ fumarate + H2O  (system)
   Genes: LK408_RS07010 [WP_044928263.1]
2. citrate synthase, EC 2.3.3.16, 2.3.3.1
   acetyl-CoA + oxaloacetate + H2O → citrate + CoA + H+  (system)
   Genes: LK408_RS17945 [WP_009860861.1]

anaerobic energy metabolism (invertebrates, mitochondrial)
1. fumarase;fumarate hydratase;fumarase C;fumarase A;fumarase B, EC 4.2.1.2
   (S)-malate ⇌ fumarate + H2O  (system)
   Genes: LK408_RS07010 [WP_044928263.1]
2. propionyl-CoA carboxylase;propionyl CoA carboxylase, EC 6.4.1.3
   ATP + hydrogencarbonate + propanoyl-CoA ⇌ ADP + (S)-methylmalonyl-CoA + H+ + phosphate  (system)
   Genes: WP_007882845.1

pyruvate fermentation to propanoate I
1. fumarase;fumarate hydratase;fumarase C;fumarase A;fumarase B, EC 4.2.1.2
   (S)-malate ⇌ fumarate + H2O  (system)
   Genes: LK408_RS07010 [WP_044928263.1]

reductive TCA cycle I
1. fumarase;fumarate hydratase;fumarase C;fumarase A;fumarase B, EC 4.2.1.2
   (S)-malate ⇌ fumarate + H2O  (system)
   Genes: LK408_RS07010 [WP_044928263.1]
2. pyruvate synthase;pyruvate:ferredoxin oxidoreductase;pyruvate ferredoxin oxidoreductase;pyruvate-ferredoxin oxidoreductase, EC 1.2.7.1
   CoA + 2 Oxidized-ferredoxins + pyruvate ⇌ acetyl-CoA + CO2 + H+ + 2 Reduced-ferredoxins  (system)
   Genes: nifJ [WP_009861018.1]

reductive TCA cycle II
1. fumarase;fumarate hydratase;fumarase C;fumarase A;fumarase B, EC 4.2.1.2
   (S)-malate ⇌ fumarate + H2O  (system)
   Genes: LK408_RS07010 [WP_044928263.1]
2. pyruvate synthase;pyruvate:ferredoxin oxidoreductase;pyruvate ferredoxin oxidoreductase;pyruvate-ferredoxin oxidoreductase, EC 1.2.7.1
   CoA + 2 Oxidized-ferredoxins + pyruvate ⇌ acetyl-CoA + CO2 + H+ + 2 Reduced-ferredoxins  (system)
   Genes: nifJ [WP_009861018.1]

superpathway of glyoxylate cycle and fatty acid degradation
1. fumarase;fumarate hydratase;fumarase C;fumarase A;fumarase B, EC 4.2.1.2
   (S)-malate ⇌ fumarate + H2O  (system)
   Genes: LK408_RS07010 [WP_044928263.1]
2. phosphoenolpyruvate carboxykinase (ATP), EC 4.1.1.49
   ATP + oxaloacetate → ADP + CO2 + phosphoenolpyruvate  (system)
   Genes: pckA [WP_007887769.1]

D-serine degradation
1. 2-iminopropanoate deaminase, EC 3.5.99.10
   2-iminopropanoate + H2O → ammonium + pyruvate  (system)
   Genes: LK408_RS10285 [WP_007884872.1]

L-cysteine degradation II
1. 2-iminopropanoate deaminase, EC 3.5.99.10
   2-iminopropanoate + H2O → ammonium + pyruvate  (system)
   Genes: LK408_RS10285 [WP_007884872.1]

L-methionine biosynthesis II (plants)
1. 2-iminopropanoate deaminase, EC 3.5.99.10
   2-iminopropanoate + H2O → ammonium + pyruvate  (system)
   Genes: LK408_RS10285 [WP_007884872.1]

L-serine degradation
1. 2-iminopropanoate deaminase, EC 3.5.99.10
   2-iminopropanoate + H2O → ammonium + pyruvate  (system)
   Genes: LK408_RS10285 [WP_007884872.1]

L-tryptophan degradation II (via pyruvate)
1. 2-iminopropanoate deaminase, EC 3.5.99.10
   2-iminopropanoate + H2O → ammonium + pyruvate  (system)
   Genes: LK408_RS10285 [WP_007884872.1]

felinine and 3-methyl-3-sulfanylbutan-1-ol biosynthesis
1. 2-iminopropanoate deaminase, EC 3.5.99.10
   2-iminopropanoate + H2O → ammonium + pyruvate  (system)
   Genes: LK408_RS10285 [WP_007884872.1]

glutathione-mediated detoxification I
1. 2-iminopropanoate deaminase, EC 3.5.99.10
   2-iminopropanoate + H2O → ammonium + pyruvate  (system)
   Genes: LK408_RS10285 [WP_007884872.1]

L-cysteine biosynthesis III (from L-homocysteine)
1. 2-iminobutanoate deaminase, EC 3.5.99.10
   2-iminobutanoate + H+ + H2O → 2-oxobutanoate + ammonium  (system)
   Genes: LK408_RS10285 [WP_007884872.1]

L-methionine degradation II
1. 2-iminobutanoate deaminase, EC 3.5.99.10
   2-iminobutanoate + H+ + H2O → 2-oxobutanoate + ammonium  (system)
   Genes: LK408_RS10285 [WP_007884872.1]

L-threonine degradation I
1. 2-iminobutanoate deaminase, EC 3.5.99.10
   2-iminobutanoate + H+ + H2O → 2-oxobutanoate + ammonium  (system)
   Genes: LK408_RS10285 [WP_007884872.1]
2. phosphate propionyltransferase;phosphate propanoyltransferase, EC 2.3.1.222
   propanoyl-CoA + phosphate ⇌ CoA + propanoyl phosphate  (system)
   Genes: LK408_RS03750 [WP_007885161.1]
   Evidence: PMID 17158662

hypoglycin biosynthesis
1. 2-iminobutanoate deaminase, EC 3.5.99.10
   2-iminobutanoate + H+ + H2O → 2-oxobutanoate + ammonium  (system)
   Genes: LK408_RS10285 [WP_007884872.1]

D-sorbitol degradation I
1. fructokinase;ATP:D-fructose 6-phosphotransferase;manno(fructo)kinase, EC 2.7.1.4
   ATP + beta-D-fructofuranose → ADP + beta-D-fructofuranose 6-phosphate + H+  (system)
   Genes: LK408_RS17870 [WP_009860844.1]

mannitol cycle
1. fructokinase;ATP:D-fructose 6-phosphotransferase;manno(fructo)kinase, EC 2.7.1.4
   ATP + beta-D-fructofuranose → ADP + beta-D-fructofuranose 6-phosphate + H+  (system)
   Genes: LK408_RS17870 [WP_009860844.1]

sucrose degradation I (sucrose phosphotransferase)
1. sucrose hydrolase;sucrase;sucrose-6-phosphate hydrolase
   sucrose 6G-phosphate + H2O → beta-D-fructofuranose + beta-D-glucose 6-phosphate  (system)
   Genes: LK408_RS17875 [WP_009860845.1]
2. fructokinase;ATP:D-fructose 6-phosphotransferase;manno(fructo)kinase, EC 2.7.1.4
   ATP + beta-D-fructofuranose → ADP + beta-D-fructofuranose 6-phosphate + H+  (system)
   Genes: LK408_RS17870 [WP_009860844.1]

sucrose degradation VII (sucrose 3-dehydrogenase)
1. fructokinase;ATP:D-fructose 6-phosphotransferase;manno(fructo)kinase, EC 2.7.1.4
   ATP + beta-D-fructofuranose → ADP + beta-D-fructofuranose 6-phosphate + H+  (system)
   Genes: LK408_RS17870 [WP_009860844.1]

methyl phomopsenoate biosynthesis
1. farnesyl diphosphate synthase;omega,E,E-farnesyl diphosphate synthase;farnesyl pyrophosphate synthase, EC 2.5.1.10
   isopentenyl diphosphate + geranyl diphosphate → (2E,6E)-farnesyl diphosphate + diphosphate  (system)
   Genes: LK408_RS16575 [WP_044927874.1]
2. geranylgeranyl pyrophosphate synthase;geranylgeranyl diohosphate synthase;geranylgeranyl diphosphate synthase;omega,E,E,E-geranyl-geranyl diphosphate synthase;farnesyltranstransferase;fusicoccadiene synthase, EC 2.5.1.29
   isopentenyl diphosphate + (2E,6E)-farnesyl diphosphate → geranylgeranyl diphosphate + diphosphate  (system)
   Genes: LK408_RS16575 [WP_044927874.1]

carbon tetrachloride degradation II
1. NADP-dependent formate dehydrogenase, EC 1.17.1.10
   formate + NADP+ ⇌ CO2 + NADPH  (system)
   Genes: gltA [WP_007882615.1]

phosphatidate biosynthesis (yeast)
1. oleoyl-CoA: lysophosphatidate acyltransferase;oleoyl-CoA:lysophosphatidate acyltransferase;acyl-CoA:lyso-phosphatidate acyltransferase, EC 2.3.1.51
   1-oleoyl-sn-glycerol 3-phosphate + oleoyl-CoA → CoA + dioleoyl phosphatidate  (system)
   Genes: LK408_RS04185 [WP_007886062.1]
   Evidence: PMID 20016004

phospholipid remodeling (phosphatidate, yeast)
1. oleoyl-CoA: lysophosphatidate acyltransferase;oleoyl-CoA:lysophosphatidate acyltransferase;acyl-CoA:lyso-phosphatidate acyltransferase, EC 2.3.1.51
   1-oleoyl-sn-glycerol 3-phosphate + oleoyl-CoA → CoA + dioleoyl phosphatidate  (system)
   Genes: LK408_RS04185 [WP_007886062.1]
   Evidence: PMID 20016004

detoxification of reactive carbonyls in chloroplasts
1. methylglyoxal reductase
   methylglyoxal + NADPH + H+ → acetol + NADP+  (system)
   Genes: LK408_RS09970 [WP_044927386.1]

methylglyoxal degradation III
1. methylglyoxal reductase
   methylglyoxal + NADPH + H+ → acetol + NADP+  (system)
   Genes: LK408_RS09970 [WP_044927386.1]

brassicicene C biosynthesis
1. geranylgeranyl pyrophosphate synthase;geranylgeranyl diohosphate synthase;geranylgeranyl diphosphate synthase;omega,E,E,E-geranyl-geranyl diphosphate synthase;farnesyltranstransferase;fusicoccadiene synthase, EC 2.5.1.29
   isopentenyl diphosphate + (2E,6E)-farnesyl diphosphate → geranylgeranyl diphosphate + diphosphate  (system)
   Genes: LK408_RS16575 [WP_044927874.1]

fusicoccin A biosynthesis
1. geranylgeranyl pyrophosphate synthase;geranylgeranyl diohosphate synthase;geranylgeranyl diphosphate synthase;omega,E,E,E-geranyl-geranyl diphosphate synthase;farnesyltranstransferase;fusicoccadiene synthase, EC 2.5.1.29
   isopentenyl diphosphate + (2E,6E)-farnesyl diphosphate → geranylgeranyl diphosphate + diphosphate  (system)
   Genes: LK408_RS16575 [WP_044927874.1]

geranylgeranyl diphosphate biosynthesis
1. geranylgeranyl pyrophosphate synthase;geranylgeranyl diohosphate synthase;geranylgeranyl diphosphate synthase;omega,E,E,E-geranyl-geranyl diphosphate synthase;farnesyltranstransferase;fusicoccadiene synthase, EC 2.5.1.29
   isopentenyl diphosphate + (2E,6E)-farnesyl diphosphate → geranylgeranyl diphosphate + diphosphate  (system)
   Genes: LK408_RS16575 [WP_044927874.1]

ophiobolin F biosynthesis
1. geranylgeranyl pyrophosphate synthase;geranylgeranyl diohosphate synthase;geranylgeranyl diphosphate synthase;omega,E,E,E-geranyl-geranyl diphosphate synthase;farnesyltranstransferase;fusicoccadiene synthase, EC 2.5.1.29
   isopentenyl diphosphate + (2E,6E)-farnesyl diphosphate → geranylgeranyl diphosphate + diphosphate  (system)
   Genes: LK408_RS16575 [WP_044927874.1]

paspaline biosynthesis
1. geranylgeranyl pyrophosphate synthase;geranylgeranyl diohosphate synthase;geranylgeranyl diphosphate synthase;omega,E,E,E-geranyl-geranyl diphosphate synthase;farnesyltranstransferase;fusicoccadiene synthase, EC 2.5.1.29
   isopentenyl diphosphate + (2E,6E)-farnesyl diphosphate → geranylgeranyl diphosphate + diphosphate  (system)
   Genes: LK408_RS16575 [WP_044927874.1]

plaunotol biosynthesis
1. geranylgeranyl pyrophosphate synthase;geranylgeranyl diohosphate synthase;geranylgeranyl diphosphate synthase;omega,E,E,E-geranyl-geranyl diphosphate synthase;farnesyltranstransferase;fusicoccadiene synthase, EC 2.5.1.29
   isopentenyl diphosphate + (2E,6E)-farnesyl diphosphate → geranylgeranyl diphosphate + diphosphate  (system)
   Genes: LK408_RS16575 [WP_044927874.1]

flavin biosynthesis I (bacteria and plants)
1. riboflavin kinase, EC 2.7.1.26
   ATP + riboflavin → ADP + FMN + H+  (system)
   Genes: LK408_RS18495 [WP_007882770.1]
2. FAD synthetase;FMN adenylyltransferase, EC 2.7.7.2
   ATP + FMN + H+ → FAD + diphosphate  (system)
   Genes: LK408_RS18495 [WP_007882770.1]

flavin biosynthesis II (archaea)
1. FAD synthetase;FMN adenylyltransferase, EC 2.7.7.2
   ATP + FMN + H+ → FAD + diphosphate  (system)
   Genes: LK408_RS18495 [WP_007882770.1]

flavin biosynthesis III (fungi)
1. riboflavin kinase, EC 2.7.1.26
   ATP + riboflavin → ADP + FMN + H+  (system)
   Genes: LK408_RS18495 [WP_007882770.1]
2. FAD synthetase;FMN adenylyltransferase, EC 2.7.7.2
   ATP + FMN + H+ → FAD + diphosphate  (system)
   Genes: LK408_RS18495 [WP_007882770.1]

flavin biosynthesis IV (mammalian)
1. riboflavin kinase, EC 2.7.1.26
   ATP + riboflavin → ADP + FMN + H+  (system)
   Genes: LK408_RS18495 [WP_007882770.1]
2. FAD synthetase;FMN adenylyltransferase, EC 2.7.7.2
   ATP + FMN + H+ → FAD + diphosphate  (system)
   Genes: LK408_RS18495 [WP_007882770.1]

L-alanine biosynthesis III
1. cysteine desulfurase;L-cysteine:[protein cysteine] sulfurtransferase
   L-cysteine + -Cys- → L-alanine + C15812  (system)
   Genes: LK408_RS16090 [WP_007883920.1] or nifS [WP_007888355.1] or LK408_RS15035 [WP_044929066.1]

tRNA-uridine 2-thiolation (cytoplasmic)
1. cysteine desulfurase;L-cysteine:[protein cysteine] sulfurtransferase
   L-cysteine + -Cys- → L-alanine + C15812  (system)
   Genes: LK408_RS16090 [WP_007883920.1] or nifS [WP_007888355.1] or LK408_RS15035 [WP_044929066.1]

tRNA-uridine 2-thiolation (mammalian mitochondria)
1. cysteine desulfurase;L-cysteine:[protein cysteine] sulfurtransferase
   L-cysteine + -Cys- → L-alanine + C15812  (system)
   Genes: LK408_RS16090 [WP_007883920.1] or nifS [WP_007888355.1] or LK408_RS15035 [WP_044929066.1]

tRNA-uridine 2-thiolation (thermophilic bacteria)
1. cysteine desulfurase;L-cysteine:[protein cysteine] sulfurtransferase
   L-cysteine + -Cys- → L-alanine + C15812  (system)
   Genes: LK408_RS16090 [WP_007883920.1] or nifS [WP_007888355.1] or LK408_RS15035 [WP_044929066.1]

thiazole biosynthesis I (facultative anaerobic bacteria)
1. cysteine desulfurase;L-cysteine:[protein cysteine] sulfurtransferase
   L-cysteine + -Cys- → L-alanine + C15812  (system)
   Genes: LK408_RS16090 [WP_007883920.1] or nifS [WP_007888355.1] or LK408_RS15035 [WP_044929066.1]
2. 1-deoxy-D-xylulose-5-phosphate synthase;1-deoxy-D-xylulose 5-phosphate synthase;1-deoxyxylulose-5-phosphate synthase, EC 2.2.1.7
   D-glyceraldehyde 3-phosphate + H+ + pyruvate → CO2 + 1-deoxy-D-xylulose 5-phosphate  (system)
   Genes: dxs [WP_007887380.1] or LK408_RS06095 [WP_007890882.1]

D-allose degradation
1. allose-6-phosphate isomerase
   aldehydo-D-allose 6-phosphate ⇌ D-allulose 6-phosphate  (system)
   Genes: rpiB [WP_007884806.1]

pyridoxal 5'-phosphate biosynthesis I
1. 1-deoxy-D-xylulose-5-phosphate synthase;1-deoxy-D-xylulose 5-phosphate synthase;1-deoxyxylulose-5-phosphate synthase, EC 2.2.1.7
   D-glyceraldehyde 3-phosphate + H+ + pyruvate → CO2 + 1-deoxy-D-xylulose 5-phosphate  (system)
   Genes: dxs [WP_007887380.1] or LK408_RS06095 [WP_007890882.1]

pyrimidine deoxyribonucleotides de novo biosynthesis II
1. dUTP diphosphatase;dUTP pyrophosphohydrolase;deoxyuridine 5'-triphosphate nucleotidohydrolase;deoxyuridine triphosphatase, EC 3.6.1.23, 3.6.1.9
   dUTP + H2O → dUMP + diphosphate + H+  (system)
   Genes: dut [WP_007882039.1]
2. dTDP kinase, EC 2.7.4.6
   ATP + dTDP → ADP + dTTP  (system)
   Genes: LK408_RS09425 [WP_007885961.1]

pyrimidine deoxyribonucleotides dephosphorylation
1. dUTP diphosphatase;dUTP pyrophosphohydrolase;deoxyuridine 5'-triphosphate nucleotidohydrolase;deoxyuridine triphosphatase, EC 3.6.1.23, 3.6.1.9
   dUTP + H2O → dUMP + diphosphate + H+  (system)
   Genes: dut [WP_007882039.1]

pyrimidine deoxyribonucleotides de novo biosynthesis IV
1. dTDP kinase, EC 2.7.4.6
   ATP + dTDP → ADP + dTTP  (system)
   Genes: LK408_RS09425 [WP_007885961.1]
2. dCDP kinase, EC 2.7.4.6
   ATP + dCDP → ADP + dCTP  (system)
   Genes: LK408_RS09425 [WP_007885961.1]

dTDP-3-acetamido-3,6-dideoxy-alpha-D-glucose biosynthesis
1. glucose-1-phosphate thymidylyltransferase;dTDP-glucose pyrophosphorylase, EC 2.7.7.24
   alpha-D-glucopyranose 1-phosphate + H+ + dTTP → dTDP-alpha-D-glucose + diphosphate  (system)
   Genes: rfbA [WP_007886992.1]
2. dTDP-glucose 4,6-dehydratase;dTDP-D-glucose 4,6-dehydratase;dTDP-glucose-4,6-dehydratase, EC 4.2.1.46
   dTDP-alpha-D-glucose → dTDP-4-dehydro-6-deoxy-alpha-D-glucopyranose + H2O  (system)
   Genes: rfbB [WP_007886996.1]

dTDP-3-acetamido-alpha-D-fucose biosynthesis
1. glucose-1-phosphate thymidylyltransferase;dTDP-glucose pyrophosphorylase, EC 2.7.7.24
   alpha-D-glucopyranose 1-phosphate + H+ + dTTP → dTDP-alpha-D-glucose + diphosphate  (system)
   Genes: rfbA [WP_007886992.1]
2. dTDP-glucose 4,6-dehydratase;dTDP-D-glucose 4,6-dehydratase;dTDP-glucose-4,6-dehydratase, EC 4.2.1.46
   dTDP-alpha-D-glucose → dTDP-4-dehydro-6-deoxy-alpha-D-glucopyranose + H2O  (system)
   Genes: rfbB [WP_007886996.1]

dTDP-6-deoxy-alpha-D-allose biosynthesis
1. glucose-1-phosphate thymidylyltransferase;dTDP-glucose pyrophosphorylase, EC 2.7.7.24
   alpha-D-glucopyranose 1-phosphate + H+ + dTTP → dTDP-alpha-D-glucose + diphosphate  (system)
   Genes: rfbA [WP_007886992.1]
2. dTDP-glucose 4,6-dehydratase;dTDP-D-glucose 4,6-dehydratase;dTDP-glucose-4,6-dehydratase, EC 4.2.1.46
   dTDP-alpha-D-glucose → dTDP-4-dehydro-6-deoxy-alpha-D-glucopyranose + H2O  (system)
   Genes: rfbB [WP_007886996.1]

dTDP-D-beta-fucofuranose biosynthesis
1. glucose-1-phosphate thymidylyltransferase;dTDP-glucose pyrophosphorylase, EC 2.7.7.24
   alpha-D-glucopyranose 1-phosphate + H+ + dTTP → dTDP-alpha-D-glucose + diphosphate  (system)
   Genes: rfbA [WP_007886992.1]
2. dTDP-glucose 4,6-dehydratase;dTDP-D-glucose 4,6-dehydratase;dTDP-glucose-4,6-dehydratase, EC 4.2.1.46
   dTDP-alpha-D-glucose → dTDP-4-dehydro-6-deoxy-alpha-D-glucopyranose + H2O  (system)
   Genes: rfbB [WP_007886996.1]

dTDP-D-forosamine biosynthesis
1. glucose-1-phosphate thymidylyltransferase;dTDP-glucose pyrophosphorylase, EC 2.7.7.24
   alpha-D-glucopyranose 1-phosphate + H+ + dTTP → dTDP-alpha-D-glucose + diphosphate  (system)
   Genes: rfbA [WP_007886992.1]
2. dTDP-glucose 4,6-dehydratase;dTDP-D-glucose 4,6-dehydratase;dTDP-glucose-4,6-dehydratase, EC 4.2.1.46
   dTDP-alpha-D-glucose → dTDP-4-dehydro-6-deoxy-alpha-D-glucopyranose + H2O  (system)
   Genes: rfbB [WP_007886996.1]

dTDP-D-olivose, dTDP-D-oliose and dTDP-D-mycarose biosynthesis
1. glucose-1-phosphate thymidylyltransferase;dTDP-glucose pyrophosphorylase, EC 2.7.7.24
   alpha-D-glucopyranose 1-phosphate + H+ + dTTP → dTDP-alpha-D-glucose + diphosphate  (system)
   Genes: rfbA [WP_007886992.1]
2. dTDP-glucose 4,6-dehydratase;dTDP-D-glucose 4,6-dehydratase;dTDP-glucose-4,6-dehydratase, EC 4.2.1.46
   dTDP-alpha-D-glucose → dTDP-4-dehydro-6-deoxy-alpha-D-glucopyranose + H2O  (system)
   Genes: rfbB [WP_007886996.1]

dTDP-D-ravidosamine and dTDP-4-acetyl-D-ravidosamine biosynthesis
1. glucose-1-phosphate thymidylyltransferase;dTDP-glucose pyrophosphorylase, EC 2.7.7.24
   alpha-D-glucopyranose 1-phosphate + H+ + dTTP → dTDP-alpha-D-glucose + diphosphate  (system)
   Genes: rfbA [WP_007886992.1]
2. dTDP-glucose 4,6-dehydratase;dTDP-D-glucose 4,6-dehydratase;dTDP-glucose-4,6-dehydratase, EC 4.2.1.46
   dTDP-alpha-D-glucose → dTDP-4-dehydro-6-deoxy-alpha-D-glucopyranose + H2O  (system)
   Genes: rfbB [WP_007886996.1]

dTDP-L-megosamine biosynthesis
1. glucose-1-phosphate thymidylyltransferase;dTDP-glucose pyrophosphorylase, EC 2.7.7.24
   alpha-D-glucopyranose 1-phosphate + H+ + dTTP → dTDP-alpha-D-glucose + diphosphate  (system)
   Genes: rfbA [WP_007886992.1]
2. dTDP-glucose 4,6-dehydratase;dTDP-D-glucose 4,6-dehydratase;dTDP-glucose-4,6-dehydratase, EC 4.2.1.46
   dTDP-alpha-D-glucose → dTDP-4-dehydro-6-deoxy-alpha-D-glucopyranose + H2O  (system)
   Genes: rfbB [WP_007886996.1]

dTDP-L-mycarose biosynthesis
1. glucose-1-phosphate thymidylyltransferase;dTDP-glucose pyrophosphorylase, EC 2.7.7.24
   alpha-D-glucopyranose 1-phosphate + H+ + dTTP → dTDP-alpha-D-glucose + diphosphate  (system)
   Genes: rfbA [WP_007886992.1]
2. dTDP-glucose 4,6-dehydratase;dTDP-D-glucose 4,6-dehydratase;dTDP-glucose-4,6-dehydratase, EC 4.2.1.46
   dTDP-alpha-D-glucose → dTDP-4-dehydro-6-deoxy-alpha-D-glucopyranose + H2O  (system)
   Genes: rfbB [WP_007886996.1]

dTDP-L-olivose biosynthesis
1. glucose-1-phosphate thymidylyltransferase;dTDP-glucose pyrophosphorylase, EC 2.7.7.24
   alpha-D-glucopyranose 1-phosphate + H+ + dTTP → dTDP-alpha-D-glucose + diphosphate  (system)
   Genes: rfbA [WP_007886992.1]
2. dTDP-glucose 4,6-dehydratase;dTDP-D-glucose 4,6-dehydratase;dTDP-glucose-4,6-dehydratase, EC 4.2.1.46
   dTDP-alpha-D-glucose → dTDP-4-dehydro-6-deoxy-alpha-D-glucopyranose + H2O  (system)
   Genes: rfbB [WP_007886996.1]

dTDP-N-acetylthomosamine biosynthesis
1. glucose-1-phosphate thymidylyltransferase;dTDP-glucose pyrophosphorylase, EC 2.7.7.24
   alpha-D-glucopyranose 1-phosphate + H+ + dTTP → dTDP-alpha-D-glucose + diphosphate  (system)
   Genes: rfbA [WP_007886992.1]
2. dTDP-glucose 4,6-dehydratase;dTDP-D-glucose 4,6-dehydratase;dTDP-glucose-4,6-dehydratase, EC 4.2.1.46
   dTDP-alpha-D-glucose → dTDP-4-dehydro-6-deoxy-alpha-D-glucopyranose + H2O  (system)
   Genes: rfbB [WP_007886996.1]

dTDP-alpha-D-mycaminose biosynthesis
1. glucose-1-phosphate thymidylyltransferase;dTDP-glucose pyrophosphorylase, EC 2.7.7.24
   alpha-D-glucopyranose 1-phosphate + H+ + dTTP → dTDP-alpha-D-glucose + diphosphate  (system)
   Genes: rfbA [WP_007886992.1]
2. dTDP-glucose 4,6-dehydratase;dTDP-D-glucose 4,6-dehydratase;dTDP-glucose-4,6-dehydratase, EC 4.2.1.46
   dTDP-alpha-D-glucose → dTDP-4-dehydro-6-deoxy-alpha-D-glucopyranose + H2O  (system)
   Genes: rfbB [WP_007886996.1]

dTDP-beta-L-4-epi-vancosamine biosynthesis
1. glucose-1-phosphate thymidylyltransferase;dTDP-glucose pyrophosphorylase, EC 2.7.7.24
   alpha-D-glucopyranose 1-phosphate + H+ + dTTP → dTDP-alpha-D-glucose + diphosphate  (system)
   Genes: rfbA [WP_007886992.1]
2. dTDP-glucose 4,6-dehydratase;dTDP-D-glucose 4,6-dehydratase;dTDP-glucose-4,6-dehydratase, EC 4.2.1.46
   dTDP-alpha-D-glucose → dTDP-4-dehydro-6-deoxy-alpha-D-glucopyranose + H2O  (system)
   Genes: rfbB [WP_007886996.1]

dTDP-beta-L-digitoxose biosynthesis
1. glucose-1-phosphate thymidylyltransferase;dTDP-glucose pyrophosphorylase, EC 2.7.7.24
   alpha-D-glucopyranose 1-phosphate + H+ + dTTP → dTDP-alpha-D-glucose + diphosphate  (system)
   Genes: rfbA [WP_007886992.1]
2. dTDP-glucose 4,6-dehydratase;dTDP-D-glucose 4,6-dehydratase;dTDP-glucose-4,6-dehydratase, EC 4.2.1.46
   dTDP-alpha-D-glucose → dTDP-4-dehydro-6-deoxy-alpha-D-glucopyranose + H2O  (system)
   Genes: rfbB [WP_007886996.1]

polymyxin resistance
1. UDP-beta-L-threo-pentapyranos-4-ulose aminotransferase;UDP-4-amino-4-deoxy-L-arabinose aminotransferase, EC 2.6.1.92, 2.6.1.87
   2-oxoglutarate + UDP-4-amino-4-deoxy-beta-L-arabinopyranose ⇌ UDP-beta-L-threo-pentapyranos-4-ulose + L-glutamate  (system)
   Genes: pseC [WP_007882694.1]

nicotinate degradation III
1. dimethylmaleate hydratase, EC 4.2.1.85
   (2R,3S)-2,3-dimethylmalate ⇌ dimethylmaleate + H2O  (system)
   Genes: leuD [WP_009860868.1] or leuC [WP_021923122.1]

L-isoleucine biosynthesis IV
1. 2,3-dihydroxy-3-methylvalerate hydro-lyase;(R)-2,3-dihydroxy-3-methylpentanoate dehydratase;dihydroxy-acid dehydratase, EC 4.2.1.9
   (R)-2,3-dihydroxy-3-methylpentanoate → (S)-3-methyl-2-oxopentanoate + H2O  (system)
   Genes: ilvD [WP_007887550.1]
2. (S)-2-aceto-2-hydroxybutanoate synthase;acetohydroxybutanoate synthase;pyruvate:2-oxobutanoate acetaldehydetransferase (decarboxylating), EC 2.2.1.6
   2-oxobutanoate + H+ + pyruvate → (S)-2-aceto-2-hydroxybutanoate + CO2  (system)
   Genes: LK408_RS02745 [WP_007886863.1] or ilvB [WP_007887545.1] or ilvB [WP_007887686.1] or ilvN [WP_021922686.1]

CMP-diacetamido-8-epilegionaminic acid biosynthesis
1. UDP-N-acetylglucosamine 4,6-dehydratase;UDP-N-acetylglucosamine 4,6-dehydratase (configuration-inverting), EC 4.2.1.115
   UDP-N-acetyl-alpha-D-glucosamine → UDP-2-acetamido-2,6-dideoxy-beta-L-arabino-hex-4-ulose + H2O  (system)
   Genes: pseB [WP_021923624.1]

UDP-N-acetyl-beta-L-fucosamine biosynthesis
1. UDP-N-acetylglucosamine 4,6-dehydratase;UDP-N-acetylglucosamine 4,6-dehydratase (configuration-inverting), EC 4.2.1.115
   UDP-N-acetyl-alpha-D-glucosamine → UDP-2-acetamido-2,6-dideoxy-beta-L-arabino-hex-4-ulose + H2O  (system)
   Genes: pseB [WP_021923624.1]

UDP-N-acetyl-beta-L-quinovosamine biosynthesis
1. UDP-N-acetylglucosamine 4,6-dehydratase;UDP-N-acetylglucosamine 4,6-dehydratase (configuration-inverting), EC 4.2.1.115
   UDP-N-acetyl-alpha-D-glucosamine → UDP-2-acetamido-2,6-dideoxy-beta-L-arabino-hex-4-ulose + H2O  (system)
   Genes: pseB [WP_021923624.1]

superpathway of UDP-N-acetylglucosamine-derived O-antigen building blocks biosynthesis
1. UDP-N-acetylglucosamine 4,6-dehydratase;UDP-N-acetylglucosamine 4,6-dehydratase (configuration-inverting), EC 4.2.1.115
   UDP-N-acetyl-alpha-D-glucosamine → UDP-2-acetamido-2,6-dideoxy-beta-L-arabino-hex-4-ulose + H2O  (system)
   Genes: pseB [WP_021923624.1]

guanosine deoxyribonucleotides de novo biosynthesis I
1. dGDP kinase, EC 2.7.4.6
   ATP + dGDP → ADP + dGTP  (system)
   Genes: LK408_RS09425 [WP_007885961.1]

guanosine deoxyribonucleotides de novo biosynthesis II
1. dGDP kinase, EC 2.7.4.6
   ATP + dGDP → ADP + dGTP  (system)
   Genes: LK408_RS09425 [WP_007885961.1]

2'-deoxy-alpha-D-ribose 1-phosphate degradation
1. deoxyribose 1,5-phosphomutase;phosphodeoxyribomutase, EC 5.4.2.7
   2-deoxy-alpha-D-ribose 1-phosphate ⇌ DEOXY-RIBOSE-5P  (system)
   Genes: WP_044928524.1
2. deoxyribose-phosphate aldolase, EC 4.1.2.4
   DEOXY-RIBOSE-5P ⇌ acetaldehyde + D-glyceraldehyde 3-phosphate  (system)
   Genes: deoC [WP_044928521.1]

alginate degradation
1. 2-keto-3-deoxygluconate kinase;2-dehydro-3-deoxygluconokinase;2-keto-3-deoxy-gluconate kinase;2-dehydro-3-deoxy-D-gluconate kinase;2-dehydro-3-deoxygluconate kinase, EC 2.7.1.178, 2.7.1.45
   2-dehydro-3-deoxy-D-gluconate + ATP → 2-dehydro-3-deoxy-D-gluconate 6-phosphate + ADP + H+  (system)
   Genes: LK408_RS00870 [WP_007890951.1] or LK408_RS00865 [WP_021922821.1]

D-arabinose degradation I
1. D-arabinose isomerase, EC 5.3.1.3
   D-Arabinose ⇌ D-ribulose  (system)
   Genes: LK408_RS03860 [WP_007885118.1]

D-arabinose degradation II
1. D-arabinose isomerase, EC 5.3.1.3
   D-Arabinose ⇌ D-ribulose  (system)
   Genes: LK408_RS03860 [WP_007885118.1]

3-dehydroquinate biosynthesis I
1. 3-deoxy-7-phosphoheptulonate synthase;DAHP synthase, EC 2.5.1.54
   D-erythrose 4-phosphate + phosphoenolpyruvate + H2O ⇌ 3-deoxy-D-arabino-heptulosonate 7-phosphate + phosphate  (system)
   Genes: LK408_RS06010 [WP_021922391.1]
2. 3-dehydroquinate synthase, EC 4.2.3.4
   3-deoxy-D-arabino-heptulosonate 7-phosphate → 3-dehydroquinate + phosphate  (system)
   Genes: aroB [WP_044928584.1]

teichuronic acid biosynthesis (B. subtilis 168)
1. UDP-N-acetylglucosamine C4-epimerase;UDP-N-acetylgalactosamine 4-epimerase;UDP-N-acetylglucosamine 4-epimerase;UDP-N-acetylglucosamine 4'-epimerase;UDP-N-acetyl-glucosamine 4-epimerase, EC 5.1.3.7
   UDP-N-acetyl-alpha-D-glucosamine ⇌ UDP-N-acetyl-alpha-D-galactosamine  (system)
   Genes: galE [WP_007889862.1]
2. undecaprenyl-phosphate N-acetylgalactosaminyl 1-phosphate transferase;UDP-N-acetylgalactosamine-undecaprenyl-phosphate N-acetylgalactosaminephosphotransferase, EC 2.7.8.40
   UDP-N-acetyl-alpha-D-galactosamine + di-trans,octa-cis-undecaprenyl phosphate → N-acetyl-alpha-D-galactosaminyldiphospho-ditrans,octacis-undecaprenol + UMP  (system)
   Genes: LK408_RS18000 [WP_081453942.1]

N6-L-threonylcarbamoyladenosine37-modified tRNA biosynthesis
1. N6-L-threonylcarbamoyladenine synthase, EC 2.3.1.234
   (L-threonylcarbamoyl)adenylate + 16S -rRNA adenine → AMP + N6-L-threonylcarbamoyladenine37-tRNAs  (system)
   Genes: tsaD [WP_007888404.1]

pyrimidine ribonucleosides degradation
1. cytidine deaminase, EC 3.5.4.5
   cytidine + H+ + H2O → ammonium + uridine  (system)
   Genes: WP_009860860.1
2. uridine phosphorylase, EC 2.4.2.2, 2.4.2.3
   phosphate + uridine ⇌ alpha-D-ribose-1-phosphate + uracil  (system)
   Genes: udp [WP_007889718.1] or LK408_RS05785 [WP_044928768.1]

pyrimidine ribonucleosides salvage I
1. cytidine deaminase, EC 3.5.4.5
   cytidine + H+ + H2O → ammonium + uridine  (system)
   Genes: WP_009860860.1

pyrimidine ribonucleosides salvage II
1. cytidine deaminase, EC 3.5.4.5
   cytidine + H+ + H2O → ammonium + uridine  (system)
   Genes: WP_009860860.1

pyrimidine deoxyribonucleosides degradation
1. 2'-deoxycytidine deaminase, EC 3.5.4.5
   2'-deoxycytidine + H+ + H2O → ammonium + 2'-deoxyuridine  (system)
   Genes: WP_009860860.1

pyrimidine deoxyribonucleosides salvage
1. 2'-deoxycytidine deaminase, EC 3.5.4.5
   2'-deoxycytidine + H+ + H2O → ammonium + 2'-deoxyuridine  (system)
   Genes: WP_009860860.1

UTP and CTP dephosphorylation I
1. CTP synthetase;CTP synthase, EC 6.3.4.2
   ATP + L-glutamine + UTP + H2O → ADP + CTP + L-glutamate + 2 H+ + phosphate  (system)
   Genes: LK408_RS10180 [WP_007889348.1]

UTP and CTP dephosphorylation II
1. CTP synthetase;CTP synthase, EC 6.3.4.2
   ATP + L-glutamine + UTP + H2O → ADP + CTP + L-glutamate + 2 H+ + phosphate  (system)
   Genes: LK408_RS10180 [WP_007889348.1]

L-glutamine biosynthesis III
1. citrate synthase, EC 2.3.3.16, 2.3.3.1
   acetyl-CoA + oxaloacetate + H2O → citrate + CoA + H+  (system)
   Genes: LK408_RS17945 [WP_009860861.1]

glyoxylate cycle
1. citrate synthase, EC 2.3.3.16, 2.3.3.1
   acetyl-CoA + oxaloacetate + H2O → citrate + CoA + H+  (system)
   Genes: LK408_RS17945 [WP_009860861.1]

L-phenylalanine biosynthesis I
1. chorismate mutase, EC 5.4.99.5
   chorismate ⇌ prephenate  (system)
   Genes: pheA [WP_044927191.1]
2. prephenate dehydratase, EC 4.2.1.51
   prephenate + H+ ⇌ CO2 + 3-phenyl-2-oxopropanoate + H2O  (system)
   Genes: pheA [WP_044927191.1]

L-phenylalanine biosynthesis II
1. chorismate mutase, EC 5.4.99.5
   chorismate ⇌ prephenate  (system)
   Genes: pheA [WP_044927191.1]

L-tyrosine biosynthesis I
1. chorismate mutase, EC 5.4.99.5
   chorismate ⇌ prephenate  (system)
   Genes: pheA [WP_044927191.1]

L-tyrosine biosynthesis II
1. chorismate mutase, EC 5.4.99.5
   chorismate ⇌ prephenate  (system)
   Genes: pheA [WP_044927191.1]
2. arogenate dehydrogenase, EC 1.3.1.78
   L-arogenate + NADP+ → CO2 + NADPH + L-tyrosine  (system)
   Genes: LK408_RS17865 [WP_009860843.1]

L-tyrosine biosynthesis III
1. chorismate mutase, EC 5.4.99.5
   chorismate ⇌ prephenate  (system)
   Genes: pheA [WP_044927191.1]

bacilysin biosynthesis
1. chorismate mutase, EC 5.4.99.5
   chorismate ⇌ prephenate  (system)
   Genes: pheA [WP_044927191.1]

salinosporamide A biosynthesis
1. chorismate mutase, EC 5.4.99.5
   chorismate ⇌ prephenate  (system)
   Genes: pheA [WP_044927191.1]

glycocholate metabolism (bacteria)
1. glycocholate hydrolase, EC 3.5.1.24
   glycocholate + H2O → cholate + glycine  (system)
   Genes: bsh [WP_007882397.1] or bsh [WP_007887599.1] or bsh [WP_007890377.1]

choline-O-sulfate degradation
1. choline sulfatase, EC 3.1.6.6
   choline sulfate + H2O → choline + H+ + sulfate  (system)
   Genes: LK408_RS14125 [WP_007887272.1]

cell-surface glycoconjugate-linked phosphocholine biosynthesis
1. choline kinase, EC 2.7.1.32
   ATP + choline → ADP + phosphocholine + H+  (system)
   Genes: WP_007886820.1
2. choline-phosphate cytidylyltransferase;CTP:phosphocholine cytidylyltransferase;cholinephosphate cytidylyltransferase, EC 2.7.7.15
   CTP + phosphocholine + H+ → CDP-choline + diphosphate  (system)
   Genes: WP_007886820.1

phosphatidylcholine biosynthesis I
1. choline kinase, EC 2.7.1.32
   ATP + choline → ADP + phosphocholine + H+  (system)
   Genes: WP_007886820.1
2. choline-phosphate cytidylyltransferase;CTP:phosphocholine cytidylyltransferase;cholinephosphate cytidylyltransferase, EC 2.7.7.15
   CTP + phosphocholine + H+ → CDP-choline + diphosphate  (system)
   Genes: WP_007886820.1

plasmalogen biosynthesis
1. choline kinase, EC 2.7.1.32
   ATP + choline → ADP + phosphocholine + H+  (system)
   Genes: WP_007886820.1
2. choline-phosphate cytidylyltransferase;CTP:phosphocholine cytidylyltransferase;cholinephosphate cytidylyltransferase, EC 2.7.7.15
   CTP + phosphocholine + H+ → CDP-choline + diphosphate  (system)
   Genes: WP_007886820.1

L-citrulline degradation
1. carbamate phosphorylase;carbamate kinase
   ATP + carbamate ⇌ ADP + carbamoyl phosphate  (system)
   Genes: arcC [WP_044929018.1]

allantoin degradation IV (anaerobic)
1. carbamate phosphorylase;carbamate kinase
   ATP + carbamate ⇌ ADP + carbamoyl phosphate  (system)
   Genes: arcC [WP_044929018.1]

guadinomine B biosynthesis
1. carbamate phosphorylase;carbamate kinase
   ATP + carbamate ⇌ ADP + carbamoyl phosphate  (system)
   Genes: arcC [WP_044929018.1]

CMP phosphorylation
1. CMP kinase;cytidine monophosphate kinase, EC 2.7.4.14, 2.7.4.25
   ATP + CMP ⇌ ADP + CDP  (system)
   Genes: cmk [WP_044926965.1]
2. CDP kinase, EC 2.7.4.6
   ATP + CDP → ADP + CTP  (system)
   Genes: LK408_RS09425 [WP_007885961.1]

tunicamycin biosynthesis
1. UTP diphosphatase;UTP pyrophosphatase, EC 3.6.1.9
   UTP + H2O → diphosphate + H+ + UMP  (system)
   Genes: LK408_RS14950 [WP_007884837.1]
   Evidence: PMID 12218018

cardiolipin biosynthesis I
1. cardiolipin synthase
   2 L-1-PHOSPHATIDYL-GLYCEROL → CARDIOLIPIN + glycerol  (system)
   Genes: cls [WP_007882832.1]
2. CDP-diacylglycerol glycerol-3-phosphate 3-phosphatidyltransferase;phosphatidylglycerophosphate synthase;CDP-diacylglycerol--glycerol-3-phosphate 3-phosphatidyltransferase;phosphatidylglycerolphosphate synthase, EC 2.7.8.5
   CDP-DAG + sn-glycerol 3-phosphate → CMP + 1-(3-sn-phosphatidyl)-sn-glycerol 3-phosphate + H+  (system)
   Genes: pgsA [WP_044928568.1]

lactose degradation III
1. lactose beta-galactosidase;lactose galactohydrolase;lactase, EC 3.2.1.108
   LACT + H2O → beta-D-galactopyranose + D-Glucose  (system)
   Genes: LK408_RS11970 [WP_007890394.1] or LK408_RS05220 [WP_044928501.1]

3-dehydroquinate biosynthesis II (archaea)
1. aspartate kinase;aspartokinase, EC 2.7.2.4
   ATP + L-aspartate → ADP + L-aspartyl-4-phosphate  (system)
   Genes: LK408_RS03445 [WP_007888096.1]
2. aspartate semialdehyde dehydrogenase;aspartate-beta-semialdehyde dehydrogenase;aspartate-semialdehyde dehydrogenase, EC 1.2.1.11
   L-aspartate 4-semialdehyde + NADP+ + phosphate ⇌ L-aspartyl-4-phosphate + NADPH + H+  (system)
   Genes: asd [WP_007887304.1]

L-homoserine biosynthesis
1. aspartate kinase;aspartokinase, EC 2.7.2.4
   ATP + L-aspartate → ADP + L-aspartyl-4-phosphate  (system)
   Genes: LK408_RS03445 [WP_007888096.1]
2. aspartate semialdehyde dehydrogenase;aspartate-beta-semialdehyde dehydrogenase;aspartate-semialdehyde dehydrogenase, EC 1.2.1.11
   L-aspartate 4-semialdehyde + NADP+ + phosphate ⇌ L-aspartyl-4-phosphate + NADPH + H+  (system)
   Genes: asd [WP_007887304.1]

L-methionine biosynthesis IV (archaea)
1. aspartate kinase;aspartokinase, EC 2.7.2.4
   ATP + L-aspartate → ADP + L-aspartyl-4-phosphate  (system)
   Genes: LK408_RS03445 [WP_007888096.1]
2. aspartate semialdehyde dehydrogenase;aspartate-beta-semialdehyde dehydrogenase;aspartate-semialdehyde dehydrogenase, EC 1.2.1.11
   L-aspartate 4-semialdehyde + NADP+ + phosphate ⇌ L-aspartyl-4-phosphate + NADPH + H+  (system)
   Genes: asd [WP_007887304.1]

ectoine biosynthesis
1. aspartate kinase;aspartokinase, EC 2.7.2.4
   ATP + L-aspartate → ADP + L-aspartyl-4-phosphate  (system)
   Genes: LK408_RS03445 [WP_007888096.1]
2. aspartate semialdehyde dehydrogenase;aspartate-beta-semialdehyde dehydrogenase;aspartate-semialdehyde dehydrogenase, EC 1.2.1.11
   L-aspartate 4-semialdehyde + NADP+ + phosphate ⇌ L-aspartyl-4-phosphate + NADPH + H+  (system)
   Genes: asd [WP_007887304.1]

grixazone biosynthesis
1. aspartate kinase;aspartokinase, EC 2.7.2.4
   ATP + L-aspartate → ADP + L-aspartyl-4-phosphate  (system)
   Genes: LK408_RS03445 [WP_007888096.1]
2. aspartate semialdehyde dehydrogenase;aspartate-beta-semialdehyde dehydrogenase;aspartate-semialdehyde dehydrogenase, EC 1.2.1.11
   L-aspartate 4-semialdehyde + NADP+ + phosphate ⇌ L-aspartyl-4-phosphate + NADPH + H+  (system)
   Genes: asd [WP_007887304.1]

norspermidine biosynthesis
1. aspartate kinase;aspartokinase, EC 2.7.2.4
   ATP + L-aspartate → ADP + L-aspartyl-4-phosphate  (system)
   Genes: LK408_RS03445 [WP_007888096.1]
2. aspartate semialdehyde dehydrogenase;aspartate-beta-semialdehyde dehydrogenase;aspartate-semialdehyde dehydrogenase, EC 1.2.1.11
   L-aspartate 4-semialdehyde + NADP+ + phosphate ⇌ L-aspartyl-4-phosphate + NADPH + H+  (system)
   Genes: asd [WP_007887304.1]

L-asparagine degradation I
1. L-asparaginase, EC 3.5.1.38, 3.5.1.1
   L-asparagine + H2O → ammonium + L-aspartate  (system)
   Genes: WP_007884229.1

L-asparagine degradation III (mammalian)
1. L-asparaginase, EC 3.5.1.38, 3.5.1.1
   L-asparagine + H2O → ammonium + L-aspartate  (system)
   Genes: WP_007884229.1
2. aspartate aminotransferase;aspartate transaminase, EC 2.6.1.1
   2-oxoglutarate + L-aspartate ⇌ L-glutamate + oxaloacetate  (system)
   Genes: LK408_RS00765 [WP_044927947.1]

superpathway of L-aspartate and L-asparagine biosynthesis
1. L-asparaginase, EC 3.5.1.38, 3.5.1.1
   L-asparagine + H2O → ammonium + L-aspartate  (system)
   Genes: WP_007884229.1

L-asparagine biosynthesis II
1. L-aspartate:ammonia ligase (AMP-forming);asparagine synthetase, EC 6.3.1.1
   ammonium + ATP + L-aspartate → AMP + L-asparagine + diphosphate + H+  (system)
   Genes: asnA [WP_007885317.1]

nitric oxide biosynthesis II (mammals)
1. arginosuccinate synthetase;argininosuccinate synthase, EC 6.3.4.5
   ATP + L-aspartate + L-citrulline → AMP + L-arginino-succinate + diphosphate + H+  (system)
   Genes: LK408_RS00220 [WP_007890415.1]
2. argininosuccinate lyase;argininosuccinase, EC 4.3.2.1
   L-arginino-succinate ⇌ L-arginine + fumarate  (system)
   Genes: WP_007887306.1

urea cycle
1. arginosuccinate synthetase;argininosuccinate synthase, EC 6.3.4.5
   ATP + L-aspartate + L-citrulline → AMP + L-arginino-succinate + diphosphate + H+  (system)
   Genes: LK408_RS00220 [WP_007890415.1]
2. argininosuccinate lyase;argininosuccinase, EC 4.3.2.1
   L-arginino-succinate ⇌ L-arginine + fumarate  (system)
   Genes: WP_007887306.1

L-arabinose degradation I
1. L-arabinose isomerase, EC 5.3.1.4
   L-Arabinose ⇌ L-ribulose  (system)
   Genes: araA [WP_007883024.1]
2. L-ribulose-5-phosphate 4-epimerase, EC 5.1.3.4
   L-ribulose 5-phosphate ⇌ D-xylulose 5-phosphate  (system)
   Genes: LK408_RS18065 [WP_007882232.1] or LK408_RS11690 [WP_007883022.1]

superpathway of dTDP-glucose-derived O-antigen building blocks biosynthesis
1. dTDP-6-deoxy-L-talose 4-dehydrogenase, EC 1.1.1.339
   dTDP-4-dehydro-beta-L-rhamnose + NADH + H+ → dTDP-L-pneumose + NAD+  (system)
   Genes: rfbD [WP_007882786.1]
2. dTDP-4-dehydro-6-deoxyglucose reductase, EC 1.1.1.266
   dTDP-4-dehydro-6-deoxy-alpha-D-glucopyranose + NADPH + H+ → dTDP-alpha-D-fucopyranose + NADP+  (system)
   Genes: LK408_RS02825 [WP_007886921.1]